Vitamin B2 metabolism in Yersinia bercovieri ATCC 43970
Subsystem of AGORA 1.03 Yersinia bercovieri ATCC 43970, a genome-scale metabolic model of Yersinia bercovieri ATCC 43970. It holds 15 reactions and 14 genes.

1. 3,4-Dihydroxy-2-butanone-4-phosphate synthase (DB4PS), EC 4.1.99.12
   D-ribulose 5-phosphate(2-) → 3,4-dihydroxy-2-butanone 4-phosphate + Formate + proton  (cytosol)
   Genes: 349968.3.peg.297

2. riboflavin synthase (RBFSa), EC 2.5.1.78, 2.5.1.9
   4-(1-D-Ribitylamino)-5-aminouracil + 3,4-dihydroxy-2-butanone 4-phosphate → 6,7-Dimethyl-8-(1-D-ribityl)lumazine + 2 Water + hydrogenphosphate  (cytosol)
   Genes: 349968.3.peg.3016

3. riboflavin synthase (RBFSb), EC 2.5.1.9
   2 6,7-Dimethyl-8-(1-D-ribityl)lumazine → 4-(1-D-Ribitylamino)-5-aminouracil + Riboflavin  (cytosol)
   Genes: 349968.3.peg.598

4. flavin reductase (NAD) (FLVRx), EC 1.5.1.36, 1.5.1.41
   proton + Nicotinamide adenine dinucleotide - reduced + Riboflavin → Nicotinamide adenine dinucleotide + Reduced riboflavin  (cytosol)
   Genes: g.1013.peg.872

5. Riboflavin Kinase (RBFK), EC 2.7.1.26
   ATP + Riboflavin → ADP + FMN + proton  (cytosol)
   Genes: 349968.3.peg.94

6. FMN Adenylyltransferase (FMNAT), EC 2.7.7.2
   ATP + FMN + proton → Flavin adenine dinucleotide oxidized + Diphosphate  (cytosol)
   Genes: 349968.3.peg.94

7. Ferroxidase (FERO), EC 1.16.3.1
   4 Fe2+ + 4 proton + O2 → 4 Fe3+ + 2 Water  (cytosol)
   Genes: g.1013.peg.654

8. GTP cyclohydrolase II (GTPCII)
   GTP + 3 Water → 2,5-Diamino-6-hydroxy-4-(5-phosphoribosylamino)-pyrimidine + Formate + 2 proton + Diphosphate  (cytosol)
   Genes: g.1013.peg.2352

9. diaminohydroxyphosphoribosylaminopyrimidine deaminase (DHPPDA)
   2,5-Diamino-6-hydroxy-4-(5-phosphoribosylamino)-pyrimidine + Water + proton → 5-Amino-6-(5-phosphoribosylamino)uracil + Ammonium  (cytosol)
   Genes: g.1013.peg.2174 and g.1013.peg.2174

10. 5-amino-6-(5-phosphoribosylamino)uracil reductase (APRAUR), EC 1.1.1.193
   5-Amino-6-(5-phosphoribosylamino)uracil + proton + Nicotinamide adenine dinucleotide phosphate - reduced → 5-Amino-6-(5-phosphoribitylamino)uracil + Nicotinamide adenine dinucleotide phosphate  (cytosol)
   Genes: 349968.3.peg.3017

11. pyrimidine phosphatase (PMDPHT), EC 3.1.3.-, 3.1.3.104
   5-Amino-6-(5-phosphoribitylamino)uracil + Water → 4-(1-D-Ribitylamino)-5-aminouracil + hydrogenphosphate  (cytosol)
   Genes: unknown gene

12. GTP cyclohydrolase II (25drapp) (GTPCII2), EC 3.5.4.25
   GTP + 3 Water → 2,5-Diamino-6-(ribosylamino)-4-(3H)-pyrimidinone 5-phosphate + Formate + 2 proton + Diphosphate  (cytosol)
   Genes: 349968.3.peg.3381

13. diaminohydroxyphosphoribosylaminopryrimidine deaminase (25drapp) (DHPPDA2), EC 3.5.4.26
   2,5-Diamino-6-(ribosylamino)-4-(3H)-pyrimidinone 5-phosphate + Water + proton → 5-Amino-6-(5-phosphoribosylamino)uracil + Ammonium  (cytosol)
   Genes: 349968.3.peg.3017

14. GTP diphosphokinase (GTPDPK), EC 2.7.6.5
   ATP + GTP → AMP + Guanosine 3-diphosphate 5-triphosphate + proton  (cytosol)
   Genes: g.1013.peg.2653 or g.1013.peg.193

15. 5-Nucleotidase (dTMP) (NTD5_a), EC 3.1.3.35, 3.1.3.5, 3.1.3.89
   Water + NMN → hydrogenphosphate + N-Ribosylnicotinamide  (cytosol)
   Genes: g.1013.peg.968 or g.1013.peg.2611

Genes: 349968.3.peg.3017, 349968.3.peg.297, g.1013.peg.2174, g.1013.peg.654, g.1013.peg.872, 349968.3.peg.94, g.1013.peg.2352, 349968.3.peg.3381, g.1013.peg.2653, g.1013.peg.193, g.1013.peg.968, g.1013.peg.2611, 349968.3.peg.3016, 349968.3.peg.598